A KEGG organism pathway
Organism: Balaenoptera musculus (blue whale) (Eukaryotes > Animals > Mammals > Artiodactyla) (part 9 of 15)
Genes are placed on KEGG's reference pathway by orthology. The organism may not use every step.

Further reactions:
2-Methylpropanoyl-CoA <=> [Dihydrolipoyllysine-residue (2-methylpropanoyl)transferase] S-(2-methylpropanoyl)dihydrolipoyllysine. 2-Methylpropanoyl-CoA + Enzyme N6-(dihydrolipoyl)lysine <=> CoA + [Dihydrolipoyllysine-residue (2-methylpropanoyl)transferase] S-(2-methylpropanoyl)dihydrolipoyllysine (R02662, EC 2.3.1.168). Catalysed by 2-oxoisovalerate dehydrogenase E2 component (dihydrolipoyl transacylase): DBT.
(9Z,12Z,15Z)-Octadecatrienoic acid <=> Phosphatidylcholine. Phosphatidylcholine + H2O <=> 1-Acyl-sn-glycero-3-phosphocholine + (9Z,12Z,15Z)-Octadecatrienoic acid (R07859, EC 3.1.1.4). Catalysed by secretory phospholipase A2: PLA2G3 (118879991), PLA2G1B (118880181), 118880603, PLA2G10 (118881236), PLA2G2F (118882306), PLA2G12B (118882941), 118885583, 118885926, PLA2G12A (118895857); phospholipase B1, membrane-associated: PLB1 (118905784); cytosolic phospholipase A2: PLA2G4A (118885483), PLA2G4F (118891311), PLA2G4D (118891313), PLA2G4E (118891314), PLA2G4B (118891315); calcium-independent phospholipase A2: PLA2G6 (118902365); HRAS-like suppressor 3: PLAAT3 (118899431).
Phosphatidylcholine <=> Phosphatidate. Phosphatidylcholine + H2O <=> Phosphatidate + Choline (R01310, EC 3.1.4.4). Catalysed by phospholipase D1/2: PLD2 (118886919), PLD1 (118894404); phospholipase D3/4: PLD3 (118885939), PLD4 (118889742).
Phosphatidylcholine <=> Phosphatidylserine. Phosphatidylcholine + L-Serine <=> Phosphatidylserine + Choline (R07377). Catalysed by phosphatidylserine synthase 1: PTDSS1 (118883673).
(9Z,12Z,15Z)-Octadecatrienoic acid <=> Phosphatidylcholine. Phosphatidylcholine + H2O <=> 2-Acyl-sn-glycero-3-phosphocholine + (9Z,12Z,15Z)-Octadecatrienoic acid (R07860, EC 3.1.1.32). Catalysed by HRAS-like suppressor 3: PLAAT3.
Phenylpyruvate <=> 2-Hydroxyphenylacetate. Phenylpyruvate + Oxygen <=> 2-Hydroxyphenylacetate + CO2 (R01372, EC 1.13.11.27). Catalysed by 4-hydroxyphenylpyruvate dioxygenase: HPD.
Phenylpyruvate <=> 2-Hydroxy-3-phenylpropenoate (R01378, EC 5.3.2.1). Catalysed by phenylpyruvate tautomerase: 118895606, MIF (118906908).
L-Phenylalanine <=> Phenylpyruvate. L-Phenylalanine + H2O + Oxygen <=> Phenylpyruvate + Ammonia + Hydrogen peroxide (R00689, EC 1.4.3.2). Catalysed by L-amino-acid oxidase: IL4I1, 118892576.
Phenylacetic acid <=> Phenylacetaldehyde. Phenylacetaldehyde + NAD+ + H2O <=> Phenylacetic acid + NADH + H+ (R02536, EC 1.2.1.5). Catalysed by aldehyde dehydrogenase (NAD(P)+): ALDH3A1, 118899619, ALDH3B1.
Phenylacetic acid <=> Phenylacetaldehyde. Phenylacetaldehyde + NADP+ + H2O <=> Phenylacetic acid + NADPH + H+ (R02537, EC 1.2.1.5). Catalysed by aldehyde dehydrogenase (NAD(P)+): ALDH3A1, 118899619, ALDH3B1.
3-Fumarylpyruvate <=> Fumarate + Pyruvate. 3-Fumarylpyruvate + H2O <=> Fumarate + Pyruvate (R01085, EC 3.7.1.5). Catalysed by acylpyruvate hydrolase: FAHD1 (118880886).
Gentisate aldehyde <=> 2,5-Dihydroxybenzoate. 2,5-Dihydroxybenzoate + Hydrogen peroxide <=> Gentisate aldehyde + Oxygen + H2O (R02657, EC 1.2.3.1). Catalysed by aldehyde oxidase: 118897972.
L-Phenylalanine <=> Phenethylamine. L-Phenylalanine <=> Phenethylamine + CO2 (R00699, EC 4.1.1.28). Catalysed by aromatic-L-amino-acid/L-tryptophan decarboxylase: DDC.
L-Phenylalanine <=> L-Tyrosine. Tetrahydrobiopterin + L-Phenylalanine + Oxygen <=> Dihydrobiopterin + L-Tyrosine + H2O (R01795, EC 1.14.16.1). Catalysed by phenylalanine-4-hydroxylase: PAH (118902527).
L-Tyrosine + 3,4-Dihydroxy-L-phenylalanine <=> Dopaquinone. 3,4-Dihydroxy-L-phenylalanine + L-Tyrosine + Oxygen <=> Dopaquinone + 3,4-Dihydroxy-L-phenylalanine + H2O (R02078, EC 1.14.18.1). Catalysed by tyrosinase: TYR.
3-(4-Hydroxyphenyl)pyruvate <=> 2-Hydroxy-3-(4-hydroxyphenyl)propenoate (R03342, EC 5.3.2.1). Catalysed by phenylpyruvate tautomerase: 118895606, MIF.
4-Hydroxyphenylacetaldehyde <=> 4-Hydroxyphenylacetate. 4-Hydroxyphenylacetaldehyde + NAD+ + H2O <=> 4-Hydroxyphenylacetate + NADH + H+ (R02695, EC 1.2.1.5). Catalysed by aldehyde dehydrogenase (NAD(P)+): ALDH3A1, 118899619, ALDH3B1.
4-Hydroxyphenylacetaldehyde <=> 4-Hydroxyphenylacetate. 4-Hydroxyphenylacetaldehyde + NADP+ + H2O <=> 4-Hydroxyphenylacetate + NADPH + H+ (R02697, EC 1.2.1.5). Catalysed by aldehyde dehydrogenase (NAD(P)+): ALDH3A1, 118899619, ALDH3B1.
4-Coumaryl alcohol <=> p-Hydroxyphenyl lignin (R04007, EC 1.11.1.7). Catalysed by peroxiredoxin 6: PRDX6 (118905173).
Coniferyl alcohol <=> Guaiacyl lignin (R02596, EC 1.11.1.7). Catalysed by peroxiredoxin 6: PRDX6.
Sinapyl alcohol <=> Syringyl lignin (R03919, EC 1.11.1.7). Catalysed by peroxiredoxin 6: PRDX6.
cis-Aconitate <=> Itaconate. cis-Aconitate <=> Itaconate + CO2 (R02243, EC 4.1.1.6). Catalysed by aconitate decarboxylase: ACOD1 (118884061).
Citrate <=> beta-Citryl-L-glutamate. ATP + Citrate + L-Glutamate <=> ADP + Orthophosphate + beta-Citryl-L-glutamate (R10677, EC 6.3.1.17). Catalysed by beta-citrylglutamate/N-acetylaspartylglutamate synthase: 118884598, 118887952, RIMKLB (118902028).
3-Phospho-D-glyceroyl phosphate <=> 2,3-Bisphospho-D-glycerate (R01662, EC 5.4.2.4). Catalysed by bisphosphoglycerate/phosphoglycerate mutase: 118891256, BPGM.
2,3-Bisphospho-D-glycerate <=> 3-Phospho-D-glycerate. 2,3-Bisphospho-D-glycerate + Protein histidine <=> 3-Phospho-D-glycerate + Protein N(tau)-phospho-L-histidine (R01516, EC 5.4.2.11). Catalysed by bisphosphoglycerate/phosphoglycerate mutase: 118891256, BPGM.
2,3-Bisphospho-D-glycerate <=> 2-Phospho-D-glycerate. 2,3-Bisphospho-D-glycerate + H2O <=> 2-Phospho-D-glycerate + Orthophosphate (R09532, EC 3.1.3.80). Catalysed by multiple inositol-polyphosphate phosphatase / 2,3-bisphosphoglycerate 3-phosphatase: MINPP1 (118882877).
D-Ribulose 5-phosphate <=> D-Ribulose. ATP + D-Ribulose <=> ADP + D-Ribulose 5-phosphate (R01526, EC 2.7.1.47). Catalysed by D-ribulokinase: FGGY (118883297).
GTP <=> GMP. GTP + H2O <=> GMP + Diphosphate (R00426, EC 3.6.1.9). Catalysed by ectonucleotide pyrophosphatase/phosphodiesterase family member 1/3: ENPP1, ENPP3.
GMP <=> GDP. GDP + H2O <=> GMP + Orthophosphate (R00328, EC 3.6.1.5, 3.6.1.6). Catalysed by apyrase: ENTPD1, ENTPD8, ENTPD3; ectonucleoside triphosphate diphosphohydrolase 5/6: ENTPD6 (118881908), ENTPD5 (118890301); soluble calcium-activated nucleotidase 1: CANT1 (118887257); ectonucleoside triphosphate diphosphohydrolase 4: ENTPD4 (118896708).
GDP <=> GTP. GTP + H2O <=> GDP + Orthophosphate (R00335, EC 3.6.1.5). Catalysed by apyrase: ENTPD1, ENTPD8, ENTPD3.
Guanosine 3'-diphosphate 5'-triphosphate <=> Guanosine 3',5'-bis(diphosphate). Guanosine 3'-diphosphate 5'-triphosphate + H2O <=> Guanosine 3',5'-bis(diphosphate) + Orthophosphate (R03409, EC 3.6.1.11). Catalysed by exopolyphosphatase: PRUNE1 (118906105).
Guanosine 3',5'-bis(diphosphate) <=> GDP. Guanosine 3',5'-bis(diphosphate) + H2O <=> GDP + Diphosphate (R00336, EC 3.1.7.2). Catalysed by guanosine-3',5'-bis(diphosphate) 3'-pyrophosphohydrolase: HDDC3 (118890400).
GDP <=> GTP. GTP + Pyruvate <=> GDP + Phosphoenolpyruvate (R00430, EC 2.7.1.40). Catalysed by pyruvate kinase: PKM; pyruvate kinase isozymes R/L: PKLR.
GTP <=> 3',5'-Cyclic GMP. GTP <=> 3',5'-Cyclic GMP + Diphosphate (R00434, EC 4.6.1.1, 4.6.1.2). Catalysed by adenylate cyclase 1: ADCY1 (118900990); adenylate cyclase 2: ADCY2 (118893277); adenylate cyclase 3: ADCY3 (118905966); adenylate cyclase 4: ADCY4 (118891059); adenylate cyclase 5: ADCY5 (118894820); adenylate cyclase 6: ADCY6 (118902170); adenylate cyclase 7: ADCY7 (118884739); adenylate cyclase 8: ADCY8 (118883477); adenylate cyclase 9: ADCY9 (118881054); adenylate cyclase 10: ADCY10 (118887647), 118904047; guanylate cyclase soluble subunit alpha: GUCY1A1 (118895949), GUCY1A2 (118899907); guanylate cyclase soluble subunit beta: GUCY1B1 (118895608); heat-stable enterotoxin receptor: GUCY2C (118901508); guanylate cyclase 2D/E: GUCY2D (118887321), 118899508; guanylate cyclase 2F: GUCY2F (118888335); atrial natriuretic peptide receptor 1: NPR1 (118883863); atrial natriuretic peptide receptor 2: NPR2 (118896671); guanylate cyclase 2G: 118882896.
3',5'-Cyclic GMP <=> GMP. 3',5'-Cyclic GMP + H2O <=> GMP (R01234, EC 3.1.4.17, 3.1.4.35). Catalysed by rod cGMP-specific 3',5'-cyclic phosphodiesterase subunit alpha: PDE6A (118892706); cGMP-inhibited 3',5'-cyclic phosphodiesterase B: PDE3B (118899002); dual 3',5'-cyclic-AMP and -GMP phosphodiesterase 11: PDE11A (118898511); calcium/calmodulin-dependent 3',5'-cyclic nucleotide phosphodiesterase: PDE1A (118898546), PDE1C (118900751), PDE1B (118902630); rod cGMP-specific 3',5'-cyclic phosphodiesterase subunit beta: PDE6B (118895664); cone cGMP-specific 3',5'-cyclic phosphodiesterase subunit alpha': PDE6C (118883046); retinal rod rhodopsin-sensitive cGMP 3',5'-cyclic phosphodiesterase subunit delta: PDE6D (118898566); retinal rod rhodopsin-sensitive cGMP 3',5'-cyclic phosphodiesterase subunit gamma: PDE6G (118887187); retinal cone rhodopsin-sensitive cGMP 3',5'-cyclic phosphodiesterase subunit gamma: PDE6H (118902340); high affinity cGMP-specific 3',5'-cyclic phosphodiesterase 9: PDE9A (118894369); cGMP-specific 3',5'-cyclic phosphodiesterase: PDE5A (118895434); cGMP-dependent 3',5'-cyclic phosphodiesterase: PDE2A (118899925); cAMP and cAMP-inhibited cGMP 3',5'-cyclic phosphodiesterase 10: PDE10A (118905154); cGMP-inhibited 3',5'-cyclic phosphodiesterase A: PDE3A (118901892).
Guanine <=> GMP. GMP + Diphosphate <=> Guanine + 5-Phospho-alpha-D-ribose 1-diphosphate (R01229, EC 2.4.2.8). Catalysed by hypoxanthine phosphoribosyltransferase: 118888365, HPRT1 (118889029), 118894955, 118899808, 118900717, 118901954.
Xanthine <=> Xanthosine 5'-phosphate. Xanthosine 5'-phosphate + Diphosphate <=> Xanthine + 5-Phospho-alpha-D-ribose 1-diphosphate (R02142, EC 2.4.2.8). Catalysed by hypoxanthine phosphoribosyltransferase: 118888365, HPRT1, 118894955, 118899808, 118900717, 118901954.
Xanthosine 5'-phosphate <=> Xanthosine. Xanthosine 5'-phosphate + H2O <=> Xanthosine + Orthophosphate (R02719, EC 3.1.3.5). Catalysed by 5'-nucleotidase: NT5C1A, NT5C2, NT5C, NT5M, 118906294; 5'-nucleotidase: NT5E.
Xanthosine <=> Xanthine. Xanthosine + Orthophosphate <=> Xanthine + alpha-D-Ribose 1-phosphate (R02297, EC 2.4.2.1). Catalysed by purine-nucleoside phosphorylase: PNP, 118897043, 118900531.
1-Methylxanthine <=> 1,7-Dimethylxanthine. 1,7-Dimethylxanthine <=> 1-Methylxanthine (R07943, EC 1.14.14.1). Catalysed by cytochrome P450 family 1 subfamily A2: 118891291.
1,7-Dimethylxanthine <=> 5-Acetylamino-6-formylamino-3-methyluracil (R07940, EC 2.3.1.5). Catalysed by arylamine N-acetyltransferase: 118889524.
1,7-Dimethylxanthine <=> 1,7-Dimethyluric acid (R07945, EC 1.14.14.1). Catalysed by cytochrome P450 family 1 subfamily A2: 118891291.
1,7-Dimethylxanthine <=> 1,7-Dimethyluric acid. 1,7-Dimethylxanthine + Oxygen + H2O <=> 1,7-Dimethyluric acid + Hydrogen peroxide (R07977, EC 1.17.3.2). Catalysed by xanthine dehydrogenase/oxidase: XDH.
dGTP <=> dGMP. dGTP + H2O <=> dGMP + Diphosphate (R01855, EC 3.6.1.-). Catalysed by XTP/dITP diphosphohydrolase: ITPA (118882060).
Deoxyguanosine <=> dGMP. ATP + Deoxyguanosine <=> ADP + dGMP (R01967, EC 2.7.1.113). Catalysed by deoxycitidine/deoxyadenosine/deoxyguanosine kinase: DCK (118896162); deoxyguanosine kinase: DGUOK (118906252).
Deoxyguanosine <=> dGMP. dGMP + H2O <=> Deoxyguanosine + Orthophosphate (R01968, EC 3.1.3.5, 3.1.3.89). Catalysed by 5'-nucleotidase: NT5C1A, NT5C2, NT5C, NT5M, 118906294; 5'-deoxynucleotidase: HDDC2 (118905496); 5'-nucleotidase: NT5E.
Deoxyguanosine <=> Guanine. Deoxyguanosine + Orthophosphate <=> Guanine + 2-Deoxy-D-ribose 1-phosphate (R01969, EC 2.4.2.1). Catalysed by purine-nucleoside phosphorylase: PNP, 118897043, 118900531.
Dihydrofolate <=> Folate. Dihydrofolate + NAD+ <=> Folate + NADH + H+ (R02235, EC 1.5.1.3). Catalysed by dihydrofolate reductase: DHFR, 118895638, 118898974, 118900683.
Folate <=> Tetrahydrofolate. Tetrahydrofolate + 2 NAD+ <=> Folate + 2 NADH + 2 H+ (R00937, EC 1.5.1.3). Catalysed by dihydrofolate reductase: DHFR, 118895638, 118898974, 118900683.
Tetrahydrofolate <=> 10-Formyltetrahydrofolate. 10-Formyltetrahydrofolate + NADP+ + H2O <=> Tetrahydrofolate + CO2 + NADPH + H+ (R00941, EC 1.5.1.6). Catalysed by formyltetrahydrofolate dehydrogenase: ALDH1L2 (118901863), ALDH1L1 (118903706).
5,10-Methylenetetrahydrofolate <=> 5-Methyltetrahydrofolate. 5-Methyltetrahydrofolate + NADP+ <=> 5,10-Methylenetetrahydrofolate + NADPH + H+ (R01224, EC 1.5.1.53). Catalysed by methylenetetrahydrofolate reductase (NADPH): MTHFR (118905488).
Tetrahydrofolate <=> Folinic acid. Folinic acid + L-Glutamate <=> Tetrahydrofolate + N-Formyl-L-glutamate (R03189, EC 2.1.2.5). Catalysed by glutamate formiminotransferase / formiminotetrahydrofolate cyclodeaminase: FTCD.
Folinic acid <=> 5,10-Methenyltetrahydrofolate. ATP + Folinic acid + H+ <=> ADP + Orthophosphate + 5,10-Methenyltetrahydrofolate (R02301, EC 6.3.3.2). Catalysed by 5-formyltetrahydrofolate cyclo-ligase: MTHFS (118890958).
5,10-Methenyltetrahydrofolate <=> 5-Formiminotetrahydrofolate. 5-Formiminotetrahydrofolate + H+ <=> 5,10-Methenyltetrahydrofolate + Ammonia (R02302, EC 4.3.1.4). Catalysed by glutamate formiminotransferase / formiminotetrahydrofolate cyclodeaminase: FTCD.
Tetrahydrofolate <=> 10-Formyltetrahydrofolate. L-Methionyl-tRNA + 10-Formyltetrahydrofolate <=> Tetrahydrofolate + N-Formylmethionyl-tRNA (R03940, EC 2.1.2.9). Catalysed by methionyl-tRNA formyltransferase: MTFMT (118890365).
Tetrahydrofolate <=> 5,10-Methenyltetrahydrofolate. 5'-Phosphoribosylglycinamide + 5,10-Methenyltetrahydrofolate + H2O <=> 5'-Phosphoribosyl-N-formylglycinamide + Tetrahydrofolate (R04326, EC 2.1.2.2). Catalysed by phosphoribosylamine--glycine ligase / phosphoribosylglycinamide formyltransferase / phosphoribosylformylglycinamidine cyclo-ligase: GART.
Folate <=> Tetrahydrofolate. Tetrahydrofolate + 2 NADP+ <=> Folate + 2 NADPH + 2 H+ (R00940, EC 1.5.1.3). Catalysed by dihydrofolate reductase: DHFR, 118895638, 118898974, 118900683.
Dihydrofolate <=> Folate. Dihydrofolate + NADP+ <=> Folate + NADPH + H+ (R02236, EC 1.5.1.3). Catalysed by dihydrofolate reductase: DHFR, 118895638, 118898974, 118900683.
L-Methionine <=> 4-Methylthio-2-oxobutanoic acid. L-Methionine + H2O + Oxygen <=> 4-Methylthio-2-oxobutanoic acid + Ammonia + Hydrogen peroxide (R00648, EC 1.4.3.2). Catalysed by L-amino-acid oxidase: IL4I1, 118892576.
Methanethiol <=> Hydrogen sulfide. Methanethiol + Oxygen + H2O <=> Hydrogen sulfide + Formaldehyde + Hydrogen peroxide (R01851, EC 1.8.3.4). Catalysed by methanethiol oxidase: SELENBP1 (118890383).
Thiosulfate <=> Sulfite. Thiosulfate + Cyanide ion <=> Sulfite + Thiocyanate (R01931, EC 2.8.1.1). Catalysed by thiosulfate/3-mercaptopyruvate sulfurtransferase: MPST, TST.
ADP <=> AMP. ADP + H2O <=> AMP + Orthophosphate (R00122, EC 3.6.1.5). Catalysed by apyrase: ENTPD1, ENTPD8, ENTPD3.
AMP <=> Adenosine. ATP + Adenosine <=> ADP + AMP (R00185, EC 2.7.1.20). Catalysed by adenosine kinase: ADK (118882352).
Adenosine <=> Adenine. Adenosine + Orthophosphate <=> Adenine + alpha-D-Ribose 1-phosphate (R01561, EC 2.4.2.1). Catalysed by purine-nucleoside phosphorylase: PNP, 118897043, 118900531; purine-nucleoside/S-methyl-5'-thioadenosine phosphorylase / adenosine deaminase: LACC1.
AMP <=> Adenine. AMP + Diphosphate <=> Adenine + 5-Phospho-alpha-D-ribose 1-diphosphate (R00190, EC 2.4.2.7). Catalysed by adenine phosphoribosyltransferase: APRT (118884710).
P1,P4-Bis(5'-adenosyl)tetraphosphate <=> ATP. P1,P4-Bis(5'-adenosyl)tetraphosphate + H2O <=> ATP + AMP (R00184, EC 3.6.1.17). Catalysed by bis(5'-nucleosidyl)-tetraphosphatase: NUDT2 (118896506).
ATP <=> AMP. ATP + H2O <=> AMP + Diphosphate (R00087, EC 3.6.1.9). Catalysed by ectonucleotide pyrophosphatase/phosphodiesterase family member 1/3: ENPP1, ENPP3.
ATP <=> 3',5'-Cyclic AMP. ATP <=> 3',5'-Cyclic AMP + Diphosphate (R00089, EC 4.6.1.1). Catalysed by adenylate cyclase 1: ADCY1; adenylate cyclase 2: ADCY2; adenylate cyclase 3: ADCY3; adenylate cyclase 4: ADCY4; adenylate cyclase 5: ADCY5; adenylate cyclase 6: ADCY6; adenylate cyclase 7: ADCY7; adenylate cyclase 8: ADCY8; adenylate cyclase 9: ADCY9; adenylate cyclase 10: ADCY10, 118904047.
3',5'-Cyclic AMP <=> AMP. 3',5'-Cyclic AMP + H2O <=> AMP (R00191, EC 3.1.4.17, 3.1.4.53). Catalysed by cAMP-specific phosphodiesterase 4: PDE4D (118891813), PDE4A (118893039), PDE4C (118893479), PDE4B (118902032); cGMP-inhibited 3',5'-cyclic phosphodiesterase B: PDE3B; dual 3',5'-cyclic-AMP and -GMP phosphodiesterase 11: PDE11A; calcium/calmodulin-dependent 3',5'-cyclic nucleotide phosphodiesterase: PDE1A, PDE1C, PDE1B; cGMP-dependent 3',5'-cyclic phosphodiesterase: PDE2A; high affinity cAMP-specific 3',5'-cyclic phosphodiesterase 7: PDE7A (118883470), PDE7B (118905390); high affinity cAMP-specific and IBMX-insensitive 3',5'-cyclic phosphodiesterase 8: PDE8A (118890984), PDE8B (118891697); cAMP and cAMP-inhibited cGMP 3',5'-cyclic phosphodiesterase 10: PDE10A; cGMP-inhibited 3',5'-cyclic phosphodiesterase A: PDE3A.
dATP <=> dADP. dATP + Pyruvate <=> dADP + Phosphoenolpyruvate (R01138, EC 2.7.1.40). Catalysed by pyruvate kinase: PKM; pyruvate kinase isozymes R/L: PKLR.
dADP <=> dAMP. ATP + dAMP <=> ADP + dADP (R01547, EC 2.7.4.3). Catalysed by adenylate kinase: AK5, AK7, 118892642, AK8, AK1, AK4, AK2; adenylate kinase: AK6; adenylate/nucleoside-diphosphate kinase: AK9.
dAMP <=> Deoxyadenosine. dAMP + H2O <=> Deoxyadenosine + Orthophosphate (R02088, EC 3.1.3.5, 3.1.3.89). Catalysed by 5'-nucleotidase: NT5C1A, NT5C2, NT5C, NT5M, 118906294; 5'-deoxynucleotidase: HDDC2; 5'-nucleotidase: NT5E.
Deoxyadenosine <=> Deoxyinosine. Deoxyadenosine + H2O <=> Deoxyinosine + Ammonia (R02556, EC 3.5.4.4). Catalysed by adenosine deaminase: ADA; adenosine deaminase CECR1: ADA2.
Deoxyadenosine <=> Adenine. Deoxyadenosine + Orthophosphate <=> Adenine + 2-Deoxy-D-ribose 1-phosphate (R02557, EC 2.4.2.1). Catalysed by purine-nucleoside phosphorylase: PNP, 118897043, 118900531.
dAMP <=> Deoxyadenosine. ATP + Deoxyadenosine <=> ADP + dAMP (R02089, EC 2.7.1.76). Catalysed by deoxycitidine/deoxyadenosine/deoxyguanosine kinase: DCK.
Sulfite <=> Sulfate. Sulfite + Oxygen + H2O <=> Sulfate + Hydrogen peroxide (R00533, EC 1.8.3.1). Catalysed by sulfite oxidase: SUOX (118901738).
Hydrogen sulfide <=> S-Sulfanylglutathione. Hydrogen sulfide + Glutathione + Quinone <=> S-Sulfanylglutathione + Hydroquinone (R11929, EC 1.8.5.8). Catalysed by eukaryotic sulfide quinone oxidoreductase: SQOR (118890161).
S-Sulfanylglutathione <=> Sulfite. S-Sulfanylglutathione + Oxygen + H2O <=> Glutathione + Sulfite (R08678, EC 1.13.11.18). Catalysed by sulfur dioxygenase: 118885487, 118885655.
Cob(I)yrinate a,c diamide <=> Adenosyl cobyrinate a,c diamide. Cob(I)yrinate a,c diamide + ATP <=> Adenosyl cobyrinate a,c diamide + Triphosphate (R05220, EC 2.5.1.17). Catalysed by cob(I)alamin adenosyltransferase: MMAB.
1-(5'-Phosphoribosyl)-5-amino-4-imidazolecarboxamide <=> 5-Amino-4-imidazolecarboxyamide. 1-(5'-Phosphoribosyl)-5-amino-4-imidazolecarboxamide + Diphosphate <=> 5-Amino-4-imidazolecarboxyamide + 5-Phospho-alpha-D-ribose 1-diphosphate (R04378, EC 2.4.2.7). Catalysed by adenine phosphoribosyltransferase: APRT.
Hypoxanthine <=> Deoxyinosine. Deoxyinosine + Orthophosphate <=> Hypoxanthine + 2-Deoxy-D-ribose 1-phosphate (R02748, EC 2.4.2.1). Catalysed by purine-nucleoside phosphorylase: PNP, 118897043, 118900531.
IMP <=> Hypoxanthine. IMP + Diphosphate <=> Hypoxanthine + 5-Phospho-alpha-D-ribose 1-diphosphate (R01132, EC 2.4.2.8). Catalysed by hypoxanthine phosphoribosyltransferase: 118888365, HPRT1, 118894955, 118899808, 118900717, 118901954.
IMP <=> GMP. IMP + Ammonia + NADP+ <=> GMP + NADPH + H+ (R01134, EC 1.7.1.7). Catalysed by GMP reductase: GMPR2 (118890650), GMPR (118903346).
Dimethylallyl diphosphate <=> tRNA containing 6-isopentenyladenosine. Dimethylallyl diphosphate + tRNA adenine <=> Diphosphate + tRNA containing 6-isopentenyladenosine (R01122, EC 2.5.1.75). Catalysed by tRNA dimethylallyltransferase: TRIT1 (118891932).
3-Methyl-2-oxobutanoic acid <=> [Dihydrolipoyllysine-residue (2-methylpropanoyl)transferase] S-(2-methylpropanoyl)dihydrolipoyllysine. 3-Methyl-2-oxobutanoic acid + Enzyme N6-(lipoyl)lysine <=> [Dihydrolipoyllysine-residue (2-methylpropanoyl)transferase] S-(2-methylpropanoyl)dihydrolipoyllysine + CO2 (R01701, EC 1.2.4.4). Catalysed by 2-oxoisovalerate dehydrogenase E1 component subunit alpha: BCKDHA; 2-oxoisovalerate dehydrogenase E1 component subunit beta: BCKDHB.
2-Oxobutanoate <=> 2-(alpha-Hydroxypropyl)thiamine diphosphate. 2-Oxobutanoate + Thiamin diphosphate <=> 2-(alpha-Hydroxypropyl)thiamine diphosphate + CO2 (R10996, EC 1.2.4.4). Catalysed by 2-oxoisovalerate dehydrogenase E1 component subunit alpha: BCKDHA; 2-oxoisovalerate dehydrogenase E1 component subunit beta: BCKDHB.
2-(alpha-Hydroxypropyl)thiamine diphosphate <=> Enzyme N6-(S-propyldihydrolipoyl)lysine. 2-(alpha-Hydroxypropyl)thiamine diphosphate + Enzyme N6-(lipoyl)lysine <=> Enzyme N6-(S-propyldihydrolipoyl)lysine + Thiamin diphosphate (R10997, EC 1.2.4.4). Catalysed by 2-oxoisovalerate dehydrogenase E1 component subunit alpha: BCKDHA; 2-oxoisovalerate dehydrogenase E1 component subunit beta: BCKDHB.
(S)-3-Methyl-2-oxopentanoic acid <=> [Dihydrolipoyllysine-residue (2-methylpropanoyl)transferase] S-(2-methylbutanoyl)dihydrolipoyllysine. (S)-3-Methyl-2-oxopentanoic acid + Enzyme N6-(lipoyl)lysine <=> [Dihydrolipoyllysine-residue (2-methylpropanoyl)transferase] S-(2-methylbutanoyl)dihydrolipoyllysine + CO2 (R04225, EC 1.2.4.4). Catalysed by 2-oxoisovalerate dehydrogenase E1 component subunit alpha: BCKDHA; 2-oxoisovalerate dehydrogenase E1 component subunit beta: BCKDHB.
(S)-2-Methylbutanoyl-CoA <=> [Dihydrolipoyllysine-residue (2-methylpropanoyl)transferase] S-(2-methylbutanoyl)dihydrolipoyllysine. (S)-2-Methylbutanoyl-CoA + Enzyme N6-(dihydrolipoyl)lysine <=> CoA + [Dihydrolipoyllysine-residue (2-methylpropanoyl)transferase] S-(2-methylbutanoyl)dihydrolipoyllysine (R03174, EC 2.3.1.168). Catalysed by 2-oxoisovalerate dehydrogenase E2 component (dihydrolipoyl transacylase): DBT.
D-Fructose <=> D-Fructose 6-phosphate. ATP + D-Fructose <=> ADP + D-Fructose 6-phosphate (R00760, EC 2.7.1.1). Catalysed by hexokinase: HK1, HKDC1, HK3, HK2.
D-Fructose <=> D-Fructose 1-phosphate. ATP + D-Fructose <=> ADP + D-Fructose 1-phosphate (R00866, EC 2.7.1.3). Catalysed by ketohexokinase: KHK (118905920).
D-Fructose 1-phosphate <=> Glycerone phosphate. D-Fructose 1-phosphate <=> Glycerone phosphate + D-Glyceraldehyde (R02568, EC 4.1.2.13). Catalysed by fructose-bisphosphate aldolase, class I: ALDOA, ALDOC, ALDOB.
alpha-D-Glucose <=> beta-D-Glucose (R01602, EC 5.1.3.3). Catalysed by aldose 1-epimerase: GALM.
beta-D-Glucose <=> beta-D-Glucose 6-phosphate. ATP + beta-D-Glucose <=> ADP + beta-D-Glucose 6-phosphate (R01600, EC 2.7.1.1, 2.7.1.2). Catalysed by hexokinase: HK1, HKDC1, HK3, HK2; glucokinase: GCK.
beta-D-Glucose <=> beta-D-Glucose 6-phosphate. beta-D-Glucose + ADP <=> beta-D-Glucose 6-phosphate + AMP (R09086, EC 2.7.1.147). Catalysed by ADP-dependent glucokinase: ADPGK.
alpha-D-Glucose <=> Dextrin. Dextrin + H2O <=> D-Glucose + Dextrin (R01791, EC 3.2.1.10, 3.2.1.3). Catalysed by sucrase-isomaltase: SI (118894529); maltase-glucoamylase: 118900603, 118901203.
alpha-D-Glucose 6-phosphate <=> alpha-D-Glucose. alpha-D-Glucose 6-phosphate + H2O <=> alpha-D-Glucose + Orthophosphate (R01788, EC 3.1.3.9). Catalysed by glucose-6-phosphatase: G6PC3 (118886111), G6PC1 (118887159), 118894052, G6PC2 (118898470).
(Man)1 (Ser/Thr)1 <=> (GlcNAc)1 (Man)1 (Ser/Thr)1. UDP-N-acetyl-D-glucosamine + G13027 <=> UDP + G13026 (R07619, EC 2.4.1.-). Catalysed by beta-1,2-N-acetylglucosaminyltransferase: POMGNT1 (118904613).
(GlcNAc)1 (Man)1 (Ser/Thr)1 <=> (GlcNAc)2 (Man)1 (Ser/Thr)1. UDP-N-acetyl-D-glucosamine + G13026 <=> UDP + G13028 (R07621, EC 2.4.1.-). Catalysed by mannosyl alpha-1,6-glycoprotein beta-1,6-N-acetyl-glucosaminyltransferase, isozyme B: MGAT5B.
CTP <=> CMP. CTP + H2O <=> CMP + Diphosphate (R00515, EC 3.6.1.9, 3.6.1.-). Catalysed by ectonucleotide pyrophosphatase/phosphodiesterase family member 1/3: ENPP1, ENPP3; putative bifunctional nucleoside triphosphate pyrophosphatase / methyltransferase: ASMTL (118888924).
CMP <=> Cytidine. CMP + H2O <=> Cytidine + Orthophosphate (R00511, EC 3.1.3.5, 3.1.3.91). Catalysed by 5'-nucleotidase: NT5C1A, NT5C2, NT5C, NT5M, 118906294; 5'-nucleotidase: NT5E; 7-methylguanosine nucleotidase: NT5C3B (118887523), NT5C3A (118901017).
Cytidine <=> Uridine. Cytidine + H2O <=> Uridine + Ammonia (R01878, EC 3.5.4.5). Catalysed by cytidine deaminase: CDA (118905116).
Malonate <=> Malonyl-CoA. ATP + Malonate + CoA <=> AMP + Diphosphate + Malonyl-CoA (R12300, EC 6.2.1.76, 6.2.1.-). Catalysed by malonyl-CoA/methylmalonyl-CoA synthetase: ACSF3.
CMP <=> Cytidine. ATP + Cytidine <=> ADP + CMP (R00513, EC 2.7.1.48). Catalysed by uridine kinase: UCKL1 (118880796), UCK1 (118896736), UCK2 (118903091).
CMP <=> Cytidine. UTP + Cytidine <=> UDP + CMP (R00516). Catalysed by uridine kinase: UCKL1, UCK1, UCK2.
CMP <=> Cytidine. GTP + Cytidine <=> GDP + CMP (R00517, EC 2.7.1.48). Catalysed by uridine kinase: UCKL1, UCK1, UCK2.
CMP <=> Cytidine. dATP + Cytidine <=> dADP + CMP (R01548). Catalysed by uridine kinase: UCKL1, UCK1, UCK2.
CMP <=> Cytidine. dGTP + Cytidine <=> dGDP + CMP (R02091). Catalysed by uridine kinase: UCKL1, UCK1, UCK2.
CMP <=> Cytidine. dCTP + Cytidine <=> dCDP + CMP (R02371). Catalysed by uridine kinase: UCKL1, UCK1, UCK2.
CMP <=> Cytidine. dUTP + Cytidine <=> dUDP + CMP (R02372). Catalysed by uridine kinase: UCKL1, UCK1, UCK2.
CTP <=> CDP. CTP + H2O <=> CDP + Orthophosphate (R00569, EC 3.6.1.5). Catalysed by apyrase: ENTPD1, ENTPD8, ENTPD3.
CDP <=> CMP. ATP + CMP <=> ADP + CDP (R00512, EC 2.7.4.14). Catalysed by UMP-CMP kinase: CMPK1; UMP-CMP kinase 2, mitochondrial: CMPK2.
CDP <=> CMP. CDP + H2O <=> CMP + Orthophosphate (R00514, EC 3.6.1.5). Catalysed by apyrase: ENTPD1, ENTPD8, ENTPD3.
dCTP <=> dCMP. dCTP + H2O <=> dCMP + Diphosphate (R01668, EC 3.6.1.12). Catalysed by dCTP diphosphatase: DCTPP1 (118881881).
UTP <=> UDP. UTP + H2O <=> UDP + Orthophosphate (R00159, EC 3.6.1.5). Catalysed by apyrase: ENTPD1, ENTPD8, ENTPD3.
dUDP <=> dUMP. ATP + dUMP <=> ADP + dUDP (R02098, EC 2.7.4.9). Catalysed by dTMP kinase: DTYMK.
dUMP <=> dCMP. dCMP + H2O <=> dUMP + Ammonia (R01663, EC 3.5.4.12). Catalysed by dCMP deaminase: DCTD (118888008), 118890506.
L-Lysine + Biotin <=> Biocytin. Biocytin + H2O <=> Biotin + L-Lysine (R01077, EC 3.5.1.12). Catalysed by biotinidase: BTD (118893902).
D-Proline <=> 1-Pyrroline-2-carboxylate. D-Proline + Oxygen <=> 1-Pyrroline-2-carboxylate + Hydrogen peroxide (R02894, EC 1.4.3.3). Catalysed by D-amino-acid oxidase: DAO.

The pathway described above: Metabolic pathways - Balaenoptera musculus (blue whale)
KEGG pathway bmus01100
